Transport in an organism or community that the file does not name
Subsystem of GFM_TBepimetabat3256_SEED_model (celawson87/reverseEcology), a genome-scale metabolic model of an organism or community that the file does not name. It holds 47 reactions and 49 genes.
The model file names no subsystems; reactions are grouped by the subsystem or pathway that their identifiers have in BiGG, VMH, KEGG or MetaCyc, so a group may be only a fragment of its pathway.

1. Dipeptide transport via ABC system (met-ala) (rxn05536_c0), EC 3.A.1.5.-
   ATP [cytosol_0] + H2O [cytosol_0] + met-L-ala-L [extracellular_0] => H+ [cytosol_0] + Phosphate [cytosol_0] + ADP [cytosol_0] + met-L-ala-L [cytosol_0]
   Genes: (kb|g.236059.CDS.609 or kb|g.236059.CDS.1636) or kb|g.236059.CDS.580

2. L-Valine-ABC transport (rxn05168_c0), EC 3.6.3.22
   ATP [cytosol_0] + H2O [cytosol_0] + L-Valine [extracellular_0] => H+ [cytosol_0] + Phosphate [cytosol_0] + ADP [cytosol_0] + L-Valine [cytosol_0]
   Genes: (kb|g.236059.CDS.83 or kb|g.236059.CDS.1249 or kb|g.236059.CDS.23) or kb|g.236059.CDS.21 or (kb|g.236059.CDS.1248 or kb|g.236059.CDS.22)

3. Dipeptide transport via ABC system (ala-leu) (rxn05544_c0), EC 3.6.3.23, 3.A.1.5.-
   ATP [cytosol_0] + H2O [cytosol_0] + Ala-Leu [extracellular_0] => H+ [cytosol_0] + Phosphate [cytosol_0] + ADP [cytosol_0] + Ala-Leu [cytosol_0]
   Genes: (kb|g.236059.CDS.609 or kb|g.236059.CDS.1636) or kb|g.236059.CDS.580

4. Gly-Cys ABC transporters (rxn12848_c0), EC 3.A.1.5.-
   ATP [cytosol_0] + Gly-Cys [extracellular_0] + H2O [cytosol_0] => Gly-Cys [cytosol_0] + Phosphate [cytosol_0] + ADP [cytosol_0]
   Genes: (kb|g.236059.CDS.609 or kb|g.236059.CDS.1636) or kb|g.236059.CDS.580

5. NAD(P) transhydrogenase (rxn10125_c0), EC 1.6.1.1
   2 H+ [extracellular_0] + NADP [cytosol_0] + NADH [cytosol_0] <=> 2 H+ [cytosol_0] + NAD [cytosol_0] + NADPH [cytosol_0]
   Genes: kb|g.236059.CDS.472 and (kb|g.236059.CDS.474 or kb|g.236059.CDS.473)

6. Orthophosphate-ABC transport (rxn05145_c0), EC 3.6.3.27, 3.A.1.7.-, 7.3.2.1
   ATP [cytosol_0] + H2O [cytosol_0] + Phosphate [extracellular_0] <=> H+ [cytosol_0] + 2 Phosphate [cytosol_0] + ADP [cytosol_0]
   Genes: kb|g.236059.CDS.1589 and kb|g.236059.CDS.1587 and kb|g.236059.CDS.1588 and unknown gene

7. cytochrome oxidase bd (menaquinol-8: 2 protons) (rxn10806_c0)
   2 H+ [cytosol_0] + 0.5 O2 [cytosol_0] + Menaquinol 8 [cytosol_0] => 2 H+ [extracellular_0] + H2O [cytosol_0] + Menaquinone 8 [cytosol_0]
   Genes: kb|g.236059.CDS.1484 or kb|g.236059.CDS.1485 or kb|g.236059.CDS.180 or kb|g.236059.CDS.179

8. Gly-Try ABC transporters (rxn12851_c0), EC 3.A.1.5.-
   ATP [cytosol_0] + H2O [cytosol_0] + Gly-Tyr [extracellular_0] => Phosphate [cytosol_0] + ADP [cytosol_0] + Gly-Tyr [cytosol_0]
   Genes: (kb|g.236059.CDS.609 or kb|g.236059.CDS.1636) or kb|g.236059.CDS.580

9. NADH dehydrogenase (ubiquinone-8 & 3.5 protons) (rxn10122_c0), EC 1.6.5.3
   4.5 H+ [cytosol_0] + Ubiquinone-8 [cytosol_0] + NADH [cytosol_0] <=> 3.5 H+ [extracellular_0] + Ubiquinol-8 [cytosol_0] + NAD [cytosol_0]
   Genes: kb|g.236059.CDS.412 and kb|g.236059.CDS.413 and kb|g.236059.CDS.411 and kb|g.236059.CDS.868 and kb|g.236059.CDS.406 and kb|g.236059.CDS.409 and kb|g.236059.CDS.403 and kb|g.236059.CDS.410 and kb|g.236059.CDS.414 and kb|g.236059.CDS.407 and kb|g.236059.CDS.408 and kb|g.236059.CDS.404 and kb|g.236059.CDS.402 and kb|g.236059.CDS.405

10. potassium transport out via proton antiport (rxn05596_c0), EC 2.A.37.-.-
   H+ [extracellular_0] + K+ [cytosol_0] <=> H+ [cytosol_0] + K+ [extracellular_0]
   Genes: kb|g.236059.CDS.833

11. Dipeptide transport via ABC system (cgly) (rxn05539_c0), EC 3.6.3.23, 3.A.1.5.-
   ATP [cytosol_0] + H2O [cytosol_0] + Cys-Gly [extracellular_0] => H+ [cytosol_0] + Phosphate [cytosol_0] + ADP [cytosol_0] + Cys-Gly [cytosol_0]
   Genes: (kb|g.236059.CDS.609 or kb|g.236059.CDS.1636) or kb|g.236059.CDS.580

12. Dipeptide transport via ABC system (ala-glu) (rxn05541_c0), EC 3.A.1.5.-
   ATP [cytosol_0] + H2O [cytosol_0] + ala-L-glu-L [extracellular_0] => H+ [cytosol_0] + Phosphate [cytosol_0] + ADP [cytosol_0] + ala-L-glu-L [cytosol_0]
   Genes: (kb|g.236059.CDS.609 or kb|g.236059.CDS.1636) or kb|g.236059.CDS.580

13. Dipeptide transport via ABC system (gly-asp) (rxn05537_c0), EC 3.6.3.23
   gly-asp-L [extracellular_0] + ATP [cytosol_0] + H2O [cytosol_0] => H+ [cytosol_0] + gly-asp-L [cytosol_0] + Phosphate [cytosol_0] + ADP [cytosol_0]
   Genes: (kb|g.236059.CDS.609 or kb|g.236059.CDS.1636) or kb|g.236059.CDS.580

14. cytochrome oxidase bo3 (ubiquinol-8: 2.5 protons) (rxn10113_c0)
   2.5 H+ [cytosol_0] + Ubiquinol-8 [cytosol_0] + 0.5 O2 [cytosol_0] => 2.5 H+ [extracellular_0] + H2O [cytosol_0] + Ubiquinone-8 [cytosol_0]
   Genes: unknown genes and kb|g.236059.CDS.179 and kb|g.236059.CDS.180 and unknown gene) or (kb|g.236059.CDS.1484 and kb|g.236059.CDS.1485)

15. cytochrome-c oxidase (H+/e- = 2) (rxn10043_c0), EC 1.9.3.1
   6 H+ [cytosol_0] + 2 Cytochrome c2+ [cytosol_0] + 0.5 O2 [cytosol_0] <=> 4 H+ [extracellular_0] + H2O [cytosol_0] + 2 Cytochrome c3+ [cytosol_0]
   Genes: unknown gene and kb|g.236059.CDS.177 and kb|g.236059.CDS.184 and kb|g.236059.CDS.185

16. Dipeptide transport via ABC system (ala-his) (rxn05543_c0), EC 3.6.3.23, 3.A.1.5.-
   ATP [cytosol_0] + H2O [cytosol_0] + Ala-His [extracellular_0] => H+ [cytosol_0] + Phosphate [cytosol_0] + Ala-His [cytosol_0] + ADP [cytosol_0]
   Genes: (kb|g.236059.CDS.609 or kb|g.236059.CDS.1636) or kb|g.236059.CDS.580

17. Gly-Leu ABC transporters (rxn12849_c0), EC 3.A.1.5.-
   ATP [cytosol_0] + Gly-Leu [extracellular_0] + H2O [cytosol_0] => Gly-Leu [cytosol_0] + Phosphate [cytosol_0] + ADP [cytosol_0]
   Genes: (kb|g.236059.CDS.609 or kb|g.236059.CDS.1636) or kb|g.236059.CDS.580

18. Dipeptide transport via ABC system (ala-asp) (rxn05533_c0), EC 3.6.3.23, 3.A.1.5.-
   ATP [cytosol_0] + H2O [cytosol_0] + ala-L-asp-L [extracellular_0] => H+ [cytosol_0] + Phosphate [cytosol_0] + ADP [cytosol_0] + ala-L-asp-L [cytosol_0]
   Genes: (kb|g.236059.CDS.609 or kb|g.236059.CDS.1636) or kb|g.236059.CDS.580

19. PIt6 (rxn05312_c0), EC 2.A.20.-.-
   H+ [cytosol_0] + Phosphate [cytosol_0] => H+ [extracellular_0] + Phosphate [extracellular_0]
   Genes: kb|g.236059.CDS.111

20. Dipeptide transport via ABC system (ala-gln) (rxn05540_c0), EC 3.6.3.23, 3.A.1.5.-
   ATP [cytosol_0] + H2O [cytosol_0] + Ala-Gln [extracellular_0] => H+ [cytosol_0] + Phosphate [cytosol_0] + ADP [cytosol_0] + Ala-Gln [cytosol_0]
   Genes: (kb|g.236059.CDS.609 or kb|g.236059.CDS.1636) or kb|g.236059.CDS.580

21. L-Isoleucine-ABC transport (rxn05179_c0), EC 3.6.3.22
   ATP [cytosol_0] + H2O [cytosol_0] + L-Isoleucine [extracellular_0] => H+ [cytosol_0] + Phosphate [cytosol_0] + ADP [cytosol_0] + L-Isoleucine [cytosol_0]
   Genes: (kb|g.236059.CDS.83 or kb|g.236059.CDS.1249 or kb|g.236059.CDS.23) or (kb|g.236059.CDS.1248 or kb|g.236059.CDS.22) or kb|g.236059.CDS.21

22. Ammonia transport via diffusion (rxn05466_c0)
   NH3 [extracellular_0] <=> NH3 [cytosol_0]
   Genes: kb|g.236059.CDS.1771 or kb|g.236059.CDS.932

23. L-Leucine-ABC transport (rxn05161_c0), EC 3.6.3.22
   ATP [cytosol_0] + H2O [cytosol_0] + L-Leucine [extracellular_0] => H+ [cytosol_0] + Phosphate [cytosol_0] + ADP [cytosol_0] + L-Leucine [cytosol_0]
   Genes: (kb|g.236059.CDS.83 or kb|g.236059.CDS.1249 or kb|g.236059.CDS.23) or (kb|g.236059.CDS.1248 or kb|g.236059.CDS.22) or kb|g.236059.CDS.21

24. iron (II) transport via ABC system (rxn05555_c0)
   ATP [cytosol_0] + H2O [cytosol_0] + Fe2+ [extracellular_0] => H+ [cytosol_0] + Phosphate [cytosol_0] + Fe2+ [cytosol_0] + ADP [cytosol_0]
   Genes: unknown gene

25. chlorideion transport out via diffusion (rxn10473_c0)
   Cl- [extracellular_0] <=> Cl- [cytosol_0]
   Genes: unknown gene

26. Dipeptide transport via ABC system (gly-glu) (rxn05534_c0)
   ATP [cytosol_0] + H2O [cytosol_0] + gly-glu-L [extracellular_0] => H+ [cytosol_0] + Phosphate [cytosol_0] + gly-glu-L [cytosol_0] + ADP [cytosol_0]
   Genes: (kb|g.236059.CDS.609 or kb|g.236059.CDS.1636) or kb|g.236059.CDS.580

27. manganese transport in via proton symport (rxn05618_c0), EC 2.A.55.-.-
   H+ [extracellular_0] + Mn2+ [extracellular_0] => H+ [cytosol_0] + Mn2+ [cytosol_0]
   Genes: kb|g.236059.CDS.1006

28. Zinc-ABC transport (rxn05150_c0), EC 3.A.1.15.-, 7.2.2.s
   ATP [cytosol_0] + H2O [cytosol_0] + Zn2+ [extracellular_0] => H+ [cytosol_0] + Phosphate [cytosol_0] + ADP [cytosol_0] + Zn2+ [cytosol_0]
   Genes: kb|g.236059.CDS.1348 and kb|g.236059.CDS.1349 and (kb|g.236059.CDS.1347 or kb|g.236059.CDS.1346)

29. phosphate ABC transporter permease protein (rxn11268_c0)
   H+ [cytosol_0] + PPi [cytosol_0] => H+ [extracellular_0] + PPi [extracellular_0]
   Genes: kb|g.236059.CDS.111

30. Dipeptide transport via ABC system (gly-gln) (rxn05547_c0), EC 3.6.3.23, 3.A.1.5.-
   ATP [cytosol_0] + H2O [cytosol_0] + Gly-Gln [extracellular_0] => H+ [cytosol_0] + Phosphate [cytosol_0] + ADP [cytosol_0] + Gly-Gln [cytosol_0]
   Genes: (kb|g.236059.CDS.609 or kb|g.236059.CDS.1636) or kb|g.236059.CDS.580

31. Dipeptide transport via ABC system (gly-asn) (rxn05546_c0), EC 3.A.1.5.-
   gly-asn-L [extracellular_0] + ATP [cytosol_0] + H2O [cytosol_0] => H+ [cytosol_0] + gly-asn-L [cytosol_0] + Phosphate [cytosol_0] + ADP [cytosol_0]
   Genes: (kb|g.236059.CDS.609 or kb|g.236059.CDS.1636) or kb|g.236059.CDS.580

32. FE3t4 (rxn05292_c0)
   fe3 [extracellular_0] => fe3 [cytosol_0]
   Genes: unknown gene and kb|g.236059.CDS.658

33. Nickel-ABC transport (rxn05174_c0), EC 3.6.3.24, 7.2.2.i
   Ni2+ [extracellular_0] + ATP [cytosol_0] + H2O [cytosol_0] => Ni2+ [cytosol_0] + H+ [cytosol_0] + Phosphate [cytosol_0] + ADP [cytosol_0]
   Genes: kb|g.236059.CDS.1433

34. sulfate transport in via proton symport (rxn05651_c0), EC 2.A.53.-.-
   H+ [extracellular_0] + Sulfate [extracellular_0] <=> H+ [cytosol_0] + Sulfate [cytosol_0]
   Genes: kb|g.236059.CDS.1735

35. Dipeptide transport via ABC system (ala-gly) (rxn05542_c0), EC 3.6.3.23, 3.A.1.5.-
   ATP [cytosol_0] + H2O [cytosol_0] + L-alanylglycine [extracellular_0] => H+ [cytosol_0] + Phosphate [cytosol_0] + L-alanylglycine [cytosol_0] + ADP [cytosol_0]
   Genes: (kb|g.236059.CDS.609 or kb|g.236059.CDS.1636) or kb|g.236059.CDS.580

36. Proton sodium antiport (rxn05209_c0)
   H+ [cytosol_0] + Na+ [extracellular_0] <=> H+ [extracellular_0] + Na+ [cytosol_0]
   Genes: kb|g.236059.CDS.1103

37. Dipeptide transport via ABC system (gly-met) (rxn05535_c0), EC 3.6.3.23, 3.A.1.5.-
   ATP [cytosol_0] + Gly-Met [extracellular_0] + H2O [cytosol_0] => H+ [cytosol_0] + Gly-Met [cytosol_0] + Phosphate [cytosol_0] + ADP [cytosol_0]
   Genes: (kb|g.236059.CDS.609 or kb|g.236059.CDS.1636) or kb|g.236059.CDS.580

38. Gly-Phe ABC transporters (rxn12850_c0), EC 3.A.1.5.-
   Gly-Phe [extracellular_0] + ATP [cytosol_0] + H2O [cytosol_0] => Gly-Phe [cytosol_0] + Phosphate [cytosol_0] + ADP [cytosol_0]
   Genes: (kb|g.236059.CDS.609 or kb|g.236059.CDS.1636) or kb|g.236059.CDS.580

39. Urea transport via facilitate diffusion (rxn05667_c0)
   Urea [extracellular_0] <=> Urea [cytosol_0]
   Genes: unknown gene

40. Dipeptide transport via ABC system (ala-thr) (rxn05545_c0), EC 3.A.1.5.-
   ATP [cytosol_0] + H2O [cytosol_0] + ala-L-Thr-L [extracellular_0] => H+ [cytosol_0] + Phosphate [cytosol_0] + ala-L-Thr-L [cytosol_0] + ADP [cytosol_0]
   Genes: (kb|g.236059.CDS.609 or kb|g.236059.CDS.1636) or kb|g.236059.CDS.580

41. Dipeptide transport via ABC system (gly-pro-L) (rxn05538_c0), EC 3.A.1.5.-
   ATP [cytosol_0] + gly-pro-L [extracellular_0] + H2O [cytosol_0] => H+ [cytosol_0] + gly-pro-L [cytosol_0] + Phosphate [cytosol_0] + ADP [cytosol_0]
   Genes: (kb|g.236059.CDS.609 or kb|g.236059.CDS.1636) or kb|g.236059.CDS.580

42. hydrogenase (ubiquinone-8: 2 protons) (rxn10118_c0), EC 1.18.99.1
   2 H+ [cytosol_0] + Ubiquinone-8 [cytosol_0] + H2 [cytosol_0] => 2 H+ [extracellular_0] + Ubiquinol-8 [cytosol_0]
   Genes: kb|g.236059.CDS.1484 and unknown genes

43. magnesium transport via ABC system (rxn10571_c0), EC 3.6.3.2, 7.2.2.m
   ATP [cytosol_0] + H2O [cytosol_0] + Mg [extracellular_0] => H+ [cytosol_0] + Phosphate [cytosol_0] + ADP [cytosol_0] + Mg [cytosol_0]
   Genes: unknown gene

44. Fe3+-ABC transport (rxn05195_c0), EC 3.6.3.30, 7.2.2.e
   fe3 [extracellular_0] + ATP [cytosol_0] + H2O [cytosol_0] => fe3 [cytosol_0] + H+ [cytosol_0] + Phosphate [cytosol_0] + ADP [cytosol_0]
   Genes: unknown gene

45. H2Ot5 (rxn05319_c0)
   H2O [cytosol_0] => H2O [extracellular_0]
   Genes: unknown gene

46. CO2 transport via diffusion (rxn05467_c0)
   CO2 [extracellular_0] <=> CO2 [cytosol_0]
   Genes: unknown gene

47. O2 transport via diffusion (rxn05468_c0)
   O2 [extracellular_0] <=> O2 [cytosol_0]
   Genes: unknown gene

Genes: kb|g.236059.CDS.609, kb|g.236059.CDS.1636, kb|g.236059.CDS.580, kb|g.236059.CDS.83, kb|g.236059.CDS.1249, kb|g.236059.CDS.23, kb|g.236059.CDS.21, kb|g.236059.CDS.1248, kb|g.236059.CDS.22, kb|g.236059.CDS.472, kb|g.236059.CDS.474, kb|g.236059.CDS.473, kb|g.236059.CDS.1589, kb|g.236059.CDS.1587, kb|g.236059.CDS.1588, kb|g.236059.CDS.1484, kb|g.236059.CDS.1485, kb|g.236059.CDS.180, kb|g.236059.CDS.179, kb|g.236059.CDS.412, kb|g.236059.CDS.413, kb|g.236059.CDS.411, kb|g.236059.CDS.868, kb|g.236059.CDS.406, kb|g.236059.CDS.409, kb|g.236059.CDS.403, kb|g.236059.CDS.410, kb|g.236059.CDS.414, kb|g.236059.CDS.407, kb|g.236059.CDS.408, kb|g.236059.CDS.404, kb|g.236059.CDS.402, kb|g.236059.CDS.405, kb|g.236059.CDS.833, kb|g.236059.CDS.177, kb|g.236059.CDS.184, kb|g.236059.CDS.185, kb|g.236059.CDS.111, kb|g.236059.CDS.1771, kb|g.236059.CDS.932, kb|g.236059.CDS.1006, kb|g.236059.CDS.1348, kb|g.236059.CDS.1349, kb|g.236059.CDS.1347, kb|g.236059.CDS.1346, kb|g.236059.CDS.658, kb|g.236059.CDS.1433, kb|g.236059.CDS.1735, kb|g.236059.CDS.1103